Murein Recycling in an organism or community that the file does not name
Subsystem of SRR9221964.asm1 (Gibbons-Lab/2021_microbiome_course_data), a genome-scale metabolic model of an organism or community that the file does not name. It holds 33 reactions and 36 genes.
The model file names no subsystems; reactions are grouped by the subsystem or pathway that their identifiers have in BiGG, VMH, KEGG or MetaCyc, so a group may be only a fragment of its pathway.

- D-Alanyl-D-alanine + H2O => 2 D-Alanine in the cytosol. D-alanine-D-alanine dipeptidase (EC 3.4.13.22), encoded by k141_1148_151 or k141_1803_122 or k141_500_33.
- L-alanine-L-glutamate + H2O => L-Alanine + L-Glutamate in the cytosol. L-alanyl-gamma-L-glutamate peptidase (EC 3.4.13.18), encoded by k141_1307_65 or k141_1484_46 or k141_353_2.
- H2O + Two disacharide linked murein units, pentapeptide crosslinked tetrapeptide (A2pm->D-ala) (middle of chain) => Two linked disacharide pentapeptide and tetrapeptide murein units (uncrosslinked, middle of chain) in the periplasm. Murein D,D-endopeptidase (murein5px4p) (periplasm), encoded by k141_1148_162 or k141_1990_33 or k141_322_3.
- H2O + Three disacharide linked murein units (tetrapeptide crosslinked tetrapeptide (A2pm->D-ala) & tetrapeptide corsslinked tetrapeptide (A2pm->D-ala)) (middle of chain) => Three disacharide linked murein units (tetrapeptide crosslinked tetrapeptide (A2pm->D-ala), one uncrosslinked tetrapaptide) (middle of chain) in the periplasm. Murein D,D-endopeptidase (murein4px4px4p) (periplasm), encoded by k141_1148_162 or k141_1990_33 or k141_322_3.
- Three disacharide linked murein units (tetrapeptide crosslinked tetrapeptide (A2pm->D-ala), one uncrosslinked tetrapaptide) (middle of chain) => N-Acetyl-D-glucosamine(anhydrous)N-Acetylmuramyl-tetrapeptide + Two disacharide linked murein units, tetrapeptide corsslinked tetrapeptide (A2pm->D-ala) (middle of chain) in the periplasm. Murein lytic transglycosylase (murein4px4p4p) (periplasm), encoded by k141_2066_2.
- N-Acetyl-D-glucosamine(anhydrous)N-Acetylmuramyl-tetrapeptide + H2O => L-alanine-D-glutamate-meso-2,6-diaminoheptanedioate-D-alanine + N-Acetyl-D-glucosamine(anhydrous)N-Acetylmuramic acid in the periplasm. N-Acetyl-D-glucosamine(anhydrous)N-Acetylmuramyl-tetrapeptide amidase (periplasm), encoded by k141_1990_96 or k141_246_25 or k141_575_14.
- L-alanine-D-glutamate-meso-2,6-diaminoheptanedioate-D-alanine [periplasm] + ATP [cytosol] + H2O [cytosol] => L-alanine-D-glutamate-meso-2,6-diaminoheptanedioate-D-alanine [cytosol] + ADP [cytosol] + H+ [cytosol] + Phosphate [cytosol]. Tetrapeptide (LalaDgluMdapDala) transport via ABC system (periplasm), encoded by k141_1139_1 or k141_186_10 or (k141_1844_122 and k141_186_10 and k141_517_3) or (k141_186_11 and k141_186_9 and k141_983_1 and k141_98_18) or (k141_1272_26 and k141_186_11 and k141_186_9 and k141_983_1 and k141_98_18).
- L-alanine-D-glutamate-meso-2,6-diaminoheptanedioate-D-alanine + H2O => L-alanine-D-glutamate-meso-2,6-diaminoheptanedioate + D-Alanine in the cytosol. Tetrapeptide L,D-carboxypeptidase, encoded by k141_1326_74 or k141_754_2.
- L-alanine-D-glutamate-meso-2,6-diaminoheptanedioate + ATP + UDP-N-acetylmuramate => ADP + H+ + Phosphate + UDP-N-acetylmuramoyl-L-alanyl-D-gamma-glutamyl-meso-2,6-diaminopimelate in the cytosol. UDP-N-acetylmuramate:L-alanyl-gamma-D-glutamyl-meso-diaminopimelate ligase, encoded by k141_976_2.
- L-alanine-D-glutamate-meso-2,6-diaminoheptanedioate-D-alanine + ATP + UDP-N-acetylmuramate => ADP + H+ + Phosphate + UDP-N-acetylmuramoyl-L-alanyl-D-gamma-glutamyl-meso-2,6-diaminopimelate-D-alanine in the cytosol. UDP-N-acetylmuramate:L-alanyl-gamma-D-glutamyl-meso-diaminopimelate-D-alanine ligase, encoded by k141_976_2.
- H2O + UDP-N-acetylmuramoyl-L-alanyl-D-gamma-glutamyl-meso-2,6-diaminopimelate-D-alanine => D-Alanine + UDP-N-acetylmuramoyl-L-alanyl-D-gamma-glutamyl-meso-2,6-diaminopimelate in the cytosol. UDP-N-acetylmuramoyl-L-alanyl-D-gamma-glutamyl-meso-2,6-diaminopimelate-D-alanine L,D-carboxypeptidase, encoded by k141_1326_74 or k141_754_2.
- N-Acetyl-D-glucosamine(anhydrous)N-Acetylmuramic acid [periplasm] + H+ [periplasm] => N-Acetyl-D-glucosamine(anhydrous)N-Acetylmuramic acid [cytosol] + H+ [cytosol]. GlcNAc-anhMurNAc transport in via proton symport (periplasm), encoded by k141_876_2.
- N-Acetyl-D-glucosamine(anhydrous)N-Acetylmuramic acid + H2O => N-Acetyl-D-glucosamine + 1,6-anhydrous-N-Acetylmuramate in the cytosol. N-Acetyl-D-glucosamine(anhydrous)N-Acetylmuramyl beta -1,4-N-acetylglucosaminidase, encoded by k141_27_1.
- N-Acetyl-D-glucosamine + ATP => N-Acetyl-D-glucosamine 6-phosphate + ADP + H+ in the cytosol. N-acetylglucosamine kinase (EC 2.7.1.59), encoded by k141_186_71 or k141_1990_104 or k141_98_24.
- 1,6-anhydrous-N-Acetylmuramate + ATP + H2O => N-acetylmuramate 6-phosphate + ADP + H+ in the cytosol. 1,6-anhydrous-N-Acetylmuramate kinase, encoded by k141_186_66 or k141_64_3.
- N-Acetyl-D-glucosamine(anhydrous)N-Acetylmuramyl-tetrapeptide [periplasm] + H+ [periplasm] => N-Acetyl-D-glucosamine(anhydrous)N-Acetylmuramyl-tetrapeptide [cytosol] + H+ [cytosol]. GlcNAc-anhMurNAc tetrapeptide transport in via proton symport (periplasm), encoded by k141_876_2.
- N-Acetyl-D-glucosamine(anhydrous)N-Acetylmuramyl-tetrapeptide + H2O => L-alanine-D-glutamate-meso-2,6-diaminoheptanedioate-D-alanine + N-Acetyl-D-glucosamine(anhydrous)N-Acetylmuramic acid in the cytosol. N-Acetyl-D-glucosamine(anhydrous)N-Acetylmuramyl-tetrapeptide amidase, encoded by k141_1486_1.
- N-Acetyl-D-glucosamine(anhydrous)N-Acetylmuramyl-tetrapeptide + H2O => D-Alanine + N-Acetyl-D-glucosamine(anhydrous)N-Acetylmuramyl-tripeptide in the cytosol. N-Acetyl-D-glucosamine(anhydrous)N-Acetylmuramyl-tetrapeptide L,D-carboxypeptidase, encoded by k141_1326_74 or k141_754_2.
- N-Acetyl-D-glucosamine(anhydrous)N-Acetylmuramyl-tripeptide + H2O => L-alanine-D-glutamate-meso-2,6-diaminoheptanedioate + N-Acetyl-D-glucosamine(anhydrous)N-Acetylmuramic acid in the cytosol. N-Acetyl-D-glucosamine(anhydrous)N-Acetylmuramyl-tripeptide amidase, encoded by k141_1486_1.
- N-Acetyl-D-glucosamine(anhydrous)N-Acetylmuramyl-tripeptide + H2O => N-Acetyl-D-glucosamine + 1,6-anhydrous-N-Acetylmuramyl-tripeptide in the cytosol. N-Acetyl-D-glucosamine(anhydrous)N-Acetylmuramyl-tripeptide beta -1,4-N-acetylglucosaminidase, encoded by k141_27_1.
- 1,6-anhydrous-N-Acetylmuramyl-tripeptide + H2O => L-alanine-D-glutamate-meso-2,6-diaminoheptanedioate + 1,6-anhydrous-N-Acetylmuramate in the cytosol. Anhydrous-N-Acetylmuramyl-tripeptide amidase, encoded by k141_1486_1.
- N-Acetyl-D-glucosamine(anhydrous)N-Acetylmuramyl-tetrapeptide + H2O => N-Acetyl-D-glucosamine + 1,6-anhydrous-N-Acetylmuramyl-tetrapeptide in the cytosol. N-Acetyl-D-glucosamine(anhydrous)N-Acetylmuramyl-tetrapeptide beta -1,4-N-acetylglucosaminidase, encoded by k141_27_1.
- 1,6-anhydrous-N-Acetylmuramyl-tetrapeptide + H2O => L-alanine-D-glutamate-meso-2,6-diaminoheptanedioate-D-alanine + 1,6-anhydrous-N-Acetylmuramate in the cytosol. Anhydrous-N-Acetylmuramyl-tetrapeptide amidase, encoded by k141_1486_1.
- 1,6-anhydrous-N-Acetylmuramyl-tetrapeptide + H2O => D-Alanine + 1,6-anhydrous-N-Acetylmuramyl-tripeptide in the cytosol. Anhydrous-N-Acetylmuramyl-tetrapeptide L,D-carboxypeptidase, encoded by k141_1326_74 or k141_754_2.
- H2O + Two disacharide linked murein units, tetrapeptide corsslinked tetrapeptide (A2pm->D-ala) (middle of chain) => Two linked disacharide tetrapeptide murein units (uncrosslinked, middle of chain) in the periplasm. Murein D,D-endopeptidase (murein4px4p) (periplasm), encoded by k141_1148_162 or k141_1990_33 or k141_322_3.
- Two linked disacharide tetrapeptide murein units (uncrosslinked, middle of chain) => 2 N-Acetyl-D-glucosamine(anhydrous)N-Acetylmuramyl-tetrapeptide in the periplasm. Murein lytic transglycosylase (murein4p4p) (periplasm), encoded by k141_2066_2.
- H2O + Two disacharide linked murein units, tripeptide crosslinked tripeptide (A2pm->A2pm) (middle of chain) => Two linked disacharide tripeptide murein units (uncrosslinked, middle of chain) in the periplasm. Murein L,D-endopeptidase (murein3px3p) (periplasm), encoded by k141_1442_3 or k141_247_3 or k141_575_7.
- Two linked disacharide tripeptide murein units (uncrosslinked, middle of chain) => 2 N-Acetyl-D-glucosamine(anhydrous)N-Acetylmuramyl-tripeptide in the periplasm. Murein lytic transglycosylase (murein3p3p) (periplasm), encoded by k141_2066_2.
- N-Acetyl-D-glucosamine(anhydrous)N-Acetylmuramyl-tripeptide + H2O => L-alanine-D-glutamate-meso-2,6-diaminoheptanedioate + N-Acetyl-D-glucosamine(anhydrous)N-Acetylmuramic acid in the periplasm. N-Acetyl-D-glucosamine(anhydrous)N-Acetylmuramyl-tripeptide amidase (periplasm), encoded by k141_1990_96 or k141_246_25 or k141_575_14.
- L-alanine-D-glutamate-meso-2,6-diaminoheptanedioate [periplasm] + ATP [cytosol] + H2O [cytosol] => L-alanine-D-glutamate-meso-2,6-diaminoheptanedioate [cytosol] + ADP [cytosol] + H+ [cytosol] + Phosphate [cytosol]. Tripeptide (LalaDgluMdap) transport via ABC system (periplasm), encoded by k141_1139_1 or k141_186_10 or (k141_1844_122 and k141_186_10 and k141_517_3) or (k141_1272_26 and k141_186_11 and k141_186_9 and k141_983_1 and k141_98_18).
- N-Acetyl-D-glucosamine(anhydrous)N-Acetylmuramyl-tripeptide [periplasm] + H+ [periplasm] => N-Acetyl-D-glucosamine(anhydrous)N-Acetylmuramyl-tripeptide [cytosol] + H+ [cytosol]. GlcNAc-anhMurNAc tripeptide transport in via proton symport (periplasm), encoded by k141_876_2.
- H2O + Two disacharide linked murein units, pentapeptide corsslinked tripeptide (A2pm->A2pm) (middle of chain) => Two linked disacharide pentapeptide and tripeptide murein units (uncrosslinked, middle of chain) in the periplasm. Murein L,D-endopeptidase (murein5px3p) (periplasm), encoded by k141_1442_3 or k141_247_3 or k141_575_7.
- Two linked disacharide tetrapeptide and tripeptide murein units (uncrosslinked, middle of chain) => N-Acetyl-D-glucosamine(anhydrous)N-Acetylmuramyl-tripeptide + N-Acetyl-D-glucosamine(anhydrous)N-Acetylmuramyl-tetrapeptide in the periplasm. Murein lytic transglycosylase (murein4p3p) (periplasm), encoded by k141_2066_2.

Genes: k141_1139_1, k141_186_10, k141_1844_122, k141_517_3, k141_1272_26, k141_186_11, k141_186_9, k141_983_1, k141_98_18, k141_1326_74, k141_754_2, k141_186_71, k141_1990_104, k141_98_24, k141_1486_1, k141_1990_96, k141_246_25, k141_575_14, k141_27_1, k141_876_2, k141_1148_151, k141_1803_122, k141_500_33, k141_186_66, k141_64_3, k141_1307_65, k141_1484_46, k141_353_2, k141_1148_162, k141_1990_33, k141_322_3, k141_1442_3, k141_247_3, k141_575_7, k141_2066_2, k141_976_2